Path2Models BMID000000142514: Glycine, serine and threonine metabolism
Organism: Corynebacterium pseudotuberculosis 267
25 reactions and 26 genes.
The model assigns no subsystems; reactions are grouped by the KEGG pathway of their KEGG reaction, so a group may be only a fragment of its pathway. Arrows are two-way because the pipeline did not curate directions.

reaction | equation | compartment | EC | gene rule | PMID
MNXR1363_i: L-serine hydro-lyase (adding homocysteine; L-cystathionine-forming) | H2O + L-cystathionine dizwitterion ⇌ homocysteine zwitterion + L-serine | intracellular | 4.2.1.22 | Cp267_0647 | -
MNXR949_i: Trimethylaminoacetate:L-homosysteine S-methyltransferase | homocysteine zwitterion + betaine ⇌ N,N-dimethylglycine zwitterion + L-methionine zwitterion | intracellular | 2.1.1.5 | Cp267_1098 | -
MNXR4486_i: O-phospho-L-serine phosphohydrolase | H2O + O-phospho-L-serine ⇌ L-serine + phosphate | intracellular | 3.1.3.2, 3.1.3.26, 3.1.3.3, 3.1.3.8 | Cp267_1731 | -
MNXR2619_i: 5,10-Methylenetetrahydrofolate:glycine hydroxymethyltransferase | (6R)-5,10-methylenetetrahydrofolate + H2O + glycine ⇌ L-serine + (6S)-5,6,7,8-tetrahydrofolate | intracellular | 2.1.2.1 | Cp267_0762 or Cp267_1497 | -
MNXR4812_i: L-serine ammonia-lyase | NH4(+) + pyruvate ⇌ L-serine | intracellular | 4.2.1.13, 4.3.1.15, 4.3.1.17, 4.3.1.19 | Cp267_0381 or Cp267_1210 or Cp267_1430 | -
MNXR5139_i: L-serine hydro-lyase [adding 1-C-(indol-3-yl)glycerol 3-phosphate; L-tryptophan and glyceraldehyde-3-phosphate-forming] | H2O + D-glyceraldehyde 3-phosphate + L-tryptophan zwitterion ⇌ L-serine + (1S,2R)-1-C-(indol-3-yl)glycerol 3-phosphate(2-) | intracellular | 4.2.1.20 | Cp267_2164 or Cp267_2165 | -
MNXR35532_i: L-serine hydro-lyase (adding hydrogen sulfide, L-cysteine-forming) | H2O + L-cysteine zwitterion ⇌ H(+) + L-serine + hydrogen sulfide | intracellular | 4.2.1.22, 4.4.1.1 | Cp267_0647 | -
MNXR5465_i: L-Serine:glyoxylate aminotransferase | L-serine + glyoxylate ⇌ glycine + 3-hydroxypyruvate | intracellular | 2.6.1.45 | Cp267_0762 | -
MNXR55549_i: glycine:lipoylprotein oxidoreductase (decarboxylating and acceptor-aminomethylating) | CO(2) + S(8)-aminomethyldihydrolipoylprotein ⇌ glycine + lipoylprotein | intracellular | 1.4.4.2 | Cp267_1496 | -
MNXR2572_i: dihydrolipoylprotein:NAD+ oxidoreductase | H(+) + NADH(2-) + lipoylprotein ⇌ dihydrolipoylprotein + NAD(+) | intracellular | 1.8.1.4 | Cp267_0254 or Cp267_0493 | -
MNXR55550_i: S-aminomethyldihydrolipoylprotein:(6S)-tetrahydrofolate aminomethyltransferase (ammonia-forming) | NH4(+) + dihydrolipoylprotein + (6R)-5,10-methylenetetrahydrofolate ⇌ (6S)-5,6,7,8-tetrahydrofolate + S(8)-aminomethyldihydrolipoylprotein | intracellular | 2.1.2.10 | Cp267_1497 or Cp267_0762 | -
MNXR4184_i: 3-Phospho-D-glycerate:NAD+ 2-oxidoreductase | H(+) + NADH(2-) + 3-phospho-hydroxypyruvate ⇌ 3-phospho-D-glycerate + NAD(+) | intracellular | 1.1.1.95 | Cp267_0932 | -
MNXR4195_i: 2-Phospho-D-glycerate 2,3-phosphomutase | 3-phospho-D-glycerate ⇌ 2-phospho-D-glycerate | intracellular | 5.4.2.1, 5.4.2.4 | Cp267_0272 or Cp267_1552 or Cp267_1639 or Cp267_2053 | -
MNXR2756_i: ATP:(R)-glycerate 3-phosphotransferase | H(+) + 3-phospho-D-glycerate + ADP ⇌ D-glycerate + ATP | intracellular | 2.7.1.31 | Cp267_1398 | -
MNXR3044_i: L-Homoserine:NAD+ oxidoreductase | H(+) + NADH(2-) + L-aspartate 4-semialdehyde ⇌ L-homoserine zwitterion + NAD(+) | intracellular | 1.1.1.3 | Cp267_0867 | -
MNXR3047_i: ATP:L-homoserine O-phosphotransferase | H(+) + O-phosphonato-L-homoserine(2-) + ADP ⇌ ATP + L-homoserine zwitterion | intracellular | 2.7.1.39 | Cp267_0868 | -
MNXR3045_i: L-homoserine:NADP+ oxidoreductase | H(+) + L-aspartate 4-semialdehyde + NADPH ⇌ L-homoserine zwitterion + NADP(+) | intracellular | 1.1.1.3 | Cp267_0867 | -
MNXR832_i: L-Aspartate-4-semialdehyde:NADP+ oxidoreductase (phosphorylating) | H(+) + 4-phosphonato-L-aspartic acid(2-) + NADPH ⇌ L-aspartate 4-semialdehyde + NADP(+) + phosphate | intracellular | 1.2.1.11 | Cp267_0182 | -
MNXR18214_i: R08558 | H(+) + betaine aldehyde + NADPH ⇌ NADP(+) + choline | intracellular | 1.1.1.-, 1.1.1.1 | Cp267_1853 | -
MNXR56289_i: choline:acceptor 1-oxidoreductase | choline + an oxidized electron acceptor ⇌ AH2 + betaine aldehyde | intracellular | 1.1.99.1 | Cp267_1853 | -
MNXR1151_i: R08557 | H(+) + NADH(2-) + betaine aldehyde ⇌ NAD(+) + choline | intracellular | 1.1.1.-, 1.1.1.1, 1.1.99.1 | Cp267_1853 | -
MNXR861_i: ATP:L-aspartate 4-phosphotransferase | ATP + L-aspartate(1-) ⇌ 4-phosphonato-L-aspartic acid(2-) + ADP | intracellular | 2.7.2.4 | Cp267_0179 | -
MNXR32268_i: 3-Phosphoserine:2-oxoglutarate aminotransferase | 2-oxoglutarate + O-phospho-L-serine ⇌ 3-phospho-hydroxypyruvate + L-glutamate | intracellular | 2.6.1.52 | Cp267_0630 | -
MNXR5058_i: L-threonine ammonia-lyase (2-oxobutanoate-forming) | NH4(+) + 2-oxobutanoate ⇌ L-threonine zwitterion | intracellular | 4.3.1.19 | Cp267_1430 | -
MNXR5064_i: O-phospho-L-homoserine phosphate-lyase (adding water;L-threonine-forming) | O-phosphonato-L-homoserine(2-) + H2O ⇌ L-threonine zwitterion + phosphate | intracellular | 4.2.3.1, 4.2.99.2 | Cp267_1540 | -